A KEGG organism pathway
Organism: Vigna umbellata (ricebean) (Eukaryotes > Plants > Eudicots > Pea family)
Derived from the reference map by orthology, which does not show that the pathway is active here.
Only part of this genome's gene assignments is listed here.

Reaction sequence 1
1) beta-D-Glucose 6-phosphate => D-Glucono-1,5-lactone 6-phosphate. beta-D-Glucose 6-phosphate + NADP+ <=> D-Glucono-1,5-lactone 6-phosphate + NADPH + H+ (R02736, EC 1.1.1.363, 1.1.1.49). Catalysed by glucose-6-phosphate 1-dehydrogenase: 124819721, 124820937, 124827405, 124827408, 124829771, 124847787. Alternatively: beta-D-Glucose 6-phosphate + NAD+ <=> D-Glucono-1,5-lactone 6-phosphate + NADH + H+ (R10907, EC 1.1.1.363). Catalysed by glucose-6-phosphate 1-dehydrogenase: 124819721, 124820937, 124827405, 124827408, 124829771, 124847787.
2) D-Glucono-1,5-lactone 6-phosphate => 6-Phospho-D-gluconate. D-Glucono-1,5-lactone 6-phosphate + H2O <=> 6-Phospho-D-gluconate (R02035, EC 3.1.1.31). Catalysed by 6-phosphogluconolactonase: 124824040, EMB2024 (124824041), 124824042, 124824043, PGL1 (124825516).
3) 6-Phospho-D-gluconate => D-Ribulose 5-phosphate. 6-Phospho-D-gluconate + NADP+ <=> D-Ribulose 5-phosphate + CO2 + NADPH + H+ (R01528, EC 1.1.1.44). Catalysed by 6-phosphogluconate dehydrogenase: 124834388, 124835362, 124846589. Alternatively: 6-Phospho-D-gluconate + NAD+ <=> D-Ribulose 5-phosphate + CO2 + NADH + H+ (R10221, EC 1.1.1.343). Catalysed by 6-phosphogluconate dehydrogenase: 124834388, 124835362, 124846589.
4) D-Ribulose 5-phosphate <=> D-Xylulose 5-phosphate (R01529, EC 5.1.3.1). Catalysed by ribulose-phosphate 3-epimerase: RPE (124826901), 124840609.
5) From the product of step 3: D-Ribulose 5-phosphate <=> D-Ribose 5-phosphate. D-Ribose 5-phosphate <=> D-Ribulose 5-phosphate (R01056, EC 5.3.1.6). Catalysed by ribose 5-phosphate isomerase A: EMB3119 (124823292), 124823888, RPI2 (124844686), 124845402.
6) D-Ribose 5-phosphate + D-Xylulose 5-phosphate <=> Sedoheptulose 7-phosphate + D-Glyceraldehyde 3-phosphate. Sedoheptulose 7-phosphate + D-Glyceraldehyde 3-phosphate <=> D-Ribose 5-phosphate + D-Xylulose 5-phosphate (R01641, EC 2.2.1.1). Catalysed by transketolase: 124828684, 124842338.
7) Sedoheptulose 7-phosphate + D-Glyceraldehyde 3-phosphate <=> D-Erythrose 4-phosphate + D-Fructose 6-phosphate (R08575, EC 2.2.1.2). Catalysed by transaldolase: TRA2 (124821995), 124827420, 124845518.
8) D-Erythrose 4-phosphate + D-Xylulose 5-phosphate <=> D-Fructose 6-phosphate + D-Glyceraldehyde 3-phosphate. D-Fructose 6-phosphate + D-Glyceraldehyde 3-phosphate <=> D-Erythrose 4-phosphate + D-Xylulose 5-phosphate (R01067, EC 2.2.1.1). Catalysed by transketolase: 124828684, 124842338.
9) D-Fructose 6-phosphate <=> alpha-D-Glucose 6-phosphate. alpha-D-Glucose 6-phosphate <=> D-Fructose 6-phosphate (R13199, EC 5.3.1.9). Catalysed by glucose-6-phosphate isomerase: 124820444, 124834243, 124841602, 124847160.
10) alpha-D-Glucose 6-phosphate <=> beta-D-Glucose 6-phosphate (R02739, EC 5.3.1.9). Catalysed by glucose-6-phosphate isomerase: 124820444, 124834243, 124841602, 124847160.

Reaction sequence 2
1) alpha-D-Glucose => alpha-D-Glucose 6-phosphate. ATP + alpha-D-Glucose <=> ADP + alpha-D-Glucose 6-phosphate (R01786, EC 2.7.1.1). Catalysed by hexokinase: 124820908, 124829538, 124831943, 124831944, 124836044, 124836075, HKL3 (124844102), 124846631.
2) alpha-D-Glucose 6-phosphate <=> D-Fructose 6-phosphate. Reaction R13199 (124820444, 124834243, 124841602, 124847160), as in step 9 of reaction sequence 1.
3) D-Fructose 6-phosphate => D-Fructose 1,6-bisphosphate. ATP + D-Fructose 6-phosphate <=> ADP + D-Fructose 1,6-bisphosphate (R00756, EC 2.7.1.11). Catalysed by 6-phosphofructokinase 1: 124820241, PFK2 (124820878), 124830951, PFK1 (124832667), 124841984, 124844333, 124845858.
4) D-Fructose 1,6-bisphosphate <=> Glycerone phosphate + D-Glyceraldehyde 3-phosphate (R01068, EC 4.1.2.13). Catalysed by fructose-bisphosphate aldolase, class I: 124824572, 124828818, 124829276, 124833507, 124833509, 124834477, 124835053, 124841042.
5) Glycerone phosphate <=> D-Glyceraldehyde 3-phosphate. D-Glyceraldehyde 3-phosphate <=> Glycerone phosphate (R01015, EC 5.3.1.1). Catalysed by triosephosphate isomerase (TIM): TIM (124823818), TPI (124834755).
6) D-Glyceraldehyde 3-phosphate <=> 3-Phospho-D-glyceroyl phosphate. D-Glyceraldehyde 3-phosphate + Orthophosphate + NAD+ <=> 3-Phospho-D-glyceroyl phosphate + NADH + H+ (R01061, EC 1.2.1.12). Catalysed by glyceraldehyde 3-phosphate dehydrogenase (phosphorylating): 124824686, 124832937, 124833277, 124833278. Alternatively: D-Glyceraldehyde 3-phosphate + Orthophosphate + NADP+ <=> 3-Phospho-D-glyceroyl phosphate + NADPH + H+ (R01063, EC 1.2.1.13). Catalysed by glyceraldehyde-3-phosphate dehydrogenase (NADP+) (phosphorylating): 124831520, GAPB (124832874).
7) 3-Phospho-D-glyceroyl phosphate <=> 3-Phospho-D-glycerate. ATP + 3-Phospho-D-glycerate <=> ADP + 3-Phospho-D-glyceroyl phosphate (R01512, EC 2.7.2.3). Catalysed by phosphoglycerate kinase: 124839497, 124841084, 124841094, 124841120, 124841129.
8) 3-Phospho-D-glycerate <=> 2-Phospho-D-glycerate. 2-Phospho-D-glycerate <=> 3-Phospho-D-glycerate (R01518, EC 5.4.2.11, 5.4.2.12). Catalysed by 2,3-bisphosphoglycerate-dependent phosphoglycerate mutase: 124833478, 124842110, 124845456; 2,3-bisphosphoglycerate-independent phosphoglycerate mutase: 124847842; 2,3-bisphosphoglycerate-dependent phosphoglycerate mutase: 124826577, 124826579.
9) 2-Phospho-D-glycerate <=> Phosphoenolpyruvate. 2-Phospho-D-glycerate <=> Phosphoenolpyruvate + H2O (R00658, EC 4.2.1.11). Catalysed by enolase 1/2/3: ENOC (124820855), 124821722, 124825293, 124838112, ENO1 (124847855).
10) Phosphoenolpyruvate => Pyruvate. ATP + Pyruvate <=> ADP + Phosphoenolpyruvate (R00200, EC 2.7.1.40). Catalysed by pyruvate kinase: LOC124822040 (124822040), PKP-BETA1 (124823086), PKP3 (124823477), PKP-ALPHA (124823740), LOC124825618 (124825618), LOC124825782 (124825782), LOC124831390 (124831390), LOC124835547 (124835547), LOC124835839 (124835839), LOC124836855 (124836855), LOC124843881 (124843881), LOC124843912 (124843912), LOC148194047 (148194047), LOC148200469 (148200469).

Reaction sequence 3
1) Phosphoenolpyruvate => Oxaloacetate. Orthophosphate + Oxaloacetate <=> H2O + Phosphoenolpyruvate + CO2 (R00345, EC 4.1.1.31). Catalysed by phosphoenolpyruvate carboxylase: 124822808, PPC4 (124828634), 124829588, 124836697, 124848039, 124848707.
2) Oxaloacetate <=> L-Aspartate. L-Aspartate + 2-Oxoglutarate <=> Oxaloacetate + L-Glutamate (R00355, EC 2.6.1.1). Catalysed by aspartate aminotransferase, cytoplasmic: ASP3 (124820643); aspartate aminotransferase, mitochondrial: 124831969, ASP1 (124844149).
3) L-Aspartate <=> Oxaloacetate. Reaction R00355 (ASP3, 124831969, ASP1), as in step 2 of reaction sequence 3.
4) Oxaloacetate <=> (S)-Malate. (S)-Malate + NAD+ <=> Oxaloacetate + NADH + H+ (R00342, EC 1.1.1.37). Catalysed by malate dehydrogenase: 124842792, 124843944; malate dehydrogenase: 124824694, MDH (124826986), MMDH1 (124830779).
5) (S)-Malate <=> Pyruvate. (S)-Malate + NAD+ <=> Pyruvate + CO2 + NADH + H+ (R00214, EC 1.1.1.39). Catalysed by malate dehydrogenase (decarboxylating): 124820019, NAD-ME1 (124828028), NAD-ME2 (124828184).
6) Pyruvate <=> L-Alanine. L-Alanine + 2-Oxoglutarate <=> Pyruvate + L-Glutamate (R00258, EC 2.6.1.2). Catalysed by alanine transaminase: 124846948; glutamate--glyoxylate aminotransferase: 124833860.
7) L-Alanine <=> Pyruvate. Reaction R00258 (124846948, 124833860), as in step 6 of reaction sequence 3.
8) Pyruvate => Phosphoenolpyruvate. ATP + Pyruvate + Orthophosphate <=> AMP + Phosphoenolpyruvate + Diphosphate (R00206, EC 2.7.9.1). Catalysed by pyruvate, orthophosphate dikinase: PPDK (124827177), 124827179.

Reaction sequence 4
1) Phosphoenolpyruvate => Oxaloacetate. Reaction R00345 (124822808, PPC4, 124829588, 124836697, 124848039, 124848707), as in step 1 of reaction sequence 3.
2) Oxaloacetate <=> (S)-Malate. (S)-Malate + NADP+ <=> Oxaloacetate + NADPH + H+ (R00343, EC 1.1.1.82). Catalysed by malate dehydrogenase (NADP+): 124824026.
3) (S)-Malate <=> Pyruvate + CO2. (S)-Malate + NADP+ <=> Pyruvate + CO2 + NADPH + H+ (R00216, EC 1.1.1.40). Catalysed by malate dehydrogenase (oxaloacetate-decarboxylating)(NADP+): 124830963, NADP-ME1 (124836041), 124844606, 124846628.
4) Pyruvate => Phosphoenolpyruvate. Reaction R00206 (PPDK, 124827179), as in step 8 of reaction sequence 3.

Reaction sequence 5
1) Glycine + Lipoylprotein <=> [Protein]-S8-aminomethyldihydrolipoyllysine + CO2 (R03425, EC 1.4.4.2). Catalysed by glycine cleavage system P protein (glycine dehydrogenase): 124826076, 124839478.
2) [Protein]-S8-aminomethyldihydrolipoyllysine + Tetrahydrofolate <=> Dihydrolipoylprotein + 5,10-Methylenetetrahydrofolate + Ammonia (R04125, EC 2.1.2.10). Catalysed by glycine cleavage system T protein (aminomethyltransferase): LOC124833662 (124833662).
3) Dihydrolipoylprotein => Lipoylprotein. Dihydrolipoylprotein + NAD+ <=> Lipoylprotein + NADH + H+ (R03815, EC 1.8.1.4). Catalysed by dihydrolipoyl dehydrogenase: 124835379, 124836797, LPD1 (124847262).
4) From the substrate of step 2: Glycine + Tetrahydrofolate => Ammonia + 5,10-Methylenetetrahydrofolate. Glycine + Tetrahydrofolate + NAD+ <=> 5,10-Methylenetetrahydrofolate + Ammonia + CO2 + NADH + H+ (R01221, EC 1.4.1.27). Catalysed by glycine cleavage system P protein (glycine dehydrogenase): 124826076, 124839478; dihydrolipoyl dehydrogenase: 124835379, 124836797, LPD1; glycine cleavage system T protein (aminomethyltransferase): LOC124833662; glycine cleavage system H protein: 124823478, 124829135, 124838271.

Reaction sequence 6
1) 3-Phospho-D-glycerate => 3-Phosphonooxypyruvate. 3-Phospho-D-glycerate + NAD+ <=> 3-Phosphonooxypyruvate + NADH + H+ (R01513, EC 1.1.1.95). Catalysed by D-3-phosphoglycerate dehydrogenase / 2-oxoglutarate reductase: 124831684, 124832150.
2) 3-Phosphonooxypyruvate => O-Phospho-L-serine. O-Phospho-L-serine + 2-Oxoglutarate <=> 3-Phosphonooxypyruvate + L-Glutamate (R04173, EC 2.6.1.52). Catalysed by phosphoserine aminotransferase: 124821422, 124843593, 124843596.
3) O-Phospho-L-serine => L-Serine. O-Phospho-L-serine + H2O <=> L-Serine + Orthophosphate (R00582, EC 3.1.3.3). Catalysed by phosphoserine phosphatase: PSP (124820669), 124820670.

Reaction sequence 7
1) L-Serine => O-Acetyl-L-serine. L-Serine + Acetyl-CoA <=> O-Acetyl-L-serine + CoA (R00586, EC 2.3.1.30). Catalysed by serine O-acetyltransferase: 124821425, 124831789, 124831791, 124835207, 124835310, SERAT1;1 (124839781).
2) O-Acetyl-L-serine + Hydrogen sulfide => L-Cysteine. O-Acetyl-L-serine + Hydrogen sulfide <=> L-Cysteine + Acetate (R00897, EC 2.5.1.47). Catalysed by cysteine synthase: 124820421, 124821101, 124824772, 124838353, 124841708, 124844490; L-3-cyanoalanine synthase/ cysteine synthase: CYSC1 (124827367).

Reaction sequence 8
1) CO2 + D-Ribulose 1,5-bisphosphate => 3-Phospho-D-glycerate. D-Ribulose 1,5-bisphosphate + CO2 + H2O <=> 2 3-Phospho-D-glycerate (R00024, EC 4.1.1.39). Catalysed by ribulose-bisphosphate carboxylase small chain: 124822230, 124839786, 124839787, 124848795.
2) 3-Phospho-D-glycerate <=> 3-Phospho-D-glyceroyl phosphate. Reaction R01512 (124839497, 124841084, 124841094, 124841120, 124841129), as in step 7 of reaction sequence 2.
3) 3-Phospho-D-glyceroyl phosphate <=> D-Glyceraldehyde 3-phosphate. Reaction R01061 (124824686, 124832937, 124833277, 124833278), as in step 6 of reaction sequence 2. Alternatively: Reaction R01063 (124831520, GAPB), as in step 6 of reaction sequence 2.
4) D-Glyceraldehyde 3-phosphate <=> Glycerone phosphate. Reaction R01015 (TIM, TPI), as in step 5 of reaction sequence 2.
5) D-Glyceraldehyde 3-phosphate + Glycerone phosphate <=> D-Fructose 1,6-bisphosphate. Reaction R01068 (124824572, 124828818, 124829276, 124833507, 124833509, 124834477, 124835053, 124841042), as in step 4 of reaction sequence 2.
6) D-Fructose 1,6-bisphosphate => D-Fructose 6-phosphate. D-Fructose 1,6-bisphosphate + H2O <=> D-Fructose 6-phosphate + Orthophosphate (R00762, EC 3.1.3.11). Catalysed by fructose-1,6-bisphosphatase I: 124822704, HCEF1 (124823440), 124832537, 124842837, 124846997.
7) D-Fructose 6-phosphate + D-Glyceraldehyde 3-phosphate <=> D-Erythrose 4-phosphate + D-Xylulose 5-phosphate. Reaction R01067 (124828684, 124842338), as in step 8 of reaction sequence 1.
8) D-Erythrose 4-phosphate + Glycerone phosphate => Sedoheptulose 1,7-bisphosphate. Sedoheptulose 1,7-bisphosphate <=> Glycerone phosphate + D-Erythrose 4-phosphate (R01829, EC 4.1.2.13). Catalysed by fructose-bisphosphate aldolase, class I: 124824572, 124828818, 124829276, 124833507, 124833509, 124834477, 124835053, 124841042.
9) From the product of step 7: D-Erythrose 4-phosphate + D-Fructose 6-phosphate <=> Sedoheptulose 7-phosphate + D-Glyceraldehyde 3-phosphate. Reaction R08575 (TRA2, 124827420, 124845518), as in step 7 of reaction sequence 1.
10) From the product of step 8: Sedoheptulose 1,7-bisphosphate => Sedoheptulose 7-phosphate. Sedoheptulose 1,7-bisphosphate + H2O <=> Sedoheptulose 7-phosphate + Orthophosphate (R01845, EC 3.1.3.37). Catalysed by sedoheptulose-bisphosphatase: SBPASE (124843678).
11) Sedoheptulose 7-phosphate + D-Glyceraldehyde 3-phosphate <=> D-Ribose 5-phosphate + D-Xylulose 5-phosphate. Reaction R01641 (124828684, 124842338), as in step 6 of reaction sequence 1.
12) D-Ribose 5-phosphate <=> D-Ribulose 5-phosphate. Reaction R01056 (EMB3119, 124823888, RPI2, 124845402), as in step 5 of reaction sequence 1.
13) From the product of step 11: D-Xylulose 5-phosphate <=> D-Ribulose 5-phosphate. Reaction R01529 (RPE, 124840609), as in step 4 of reaction sequence 1.
14) D-Ribulose 5-phosphate => D-Ribulose 1,5-bisphosphate. ATP + D-Ribulose 5-phosphate <=> ADP + D-Ribulose 1,5-bisphosphate (R01523, EC 2.7.1.19). Catalysed by phosphoribulokinase: PRK (124834793).

Reaction sequence 9
1) D-Ribulose 1,5-bisphosphate => 2-Phosphoglycolate + 3-Phospho-D-glycerate. D-Ribulose 1,5-bisphosphate + Oxygen <=> 3-Phospho-D-glycerate + 2-Phosphoglycolate (R03140, EC 4.1.1.39). Catalysed by ribulose-bisphosphate carboxylase small chain: 124822230, 124839786, 124839787, 124848795.
2) 2-Phosphoglycolate => Glycolate. 2-Phosphoglycolate + H2O <=> Glycolate + Orthophosphate (R01334, EC 3.1.3.18). Catalysed by phosphoglycolate phosphatase: 124825306, PGLP2 (124848642).
3) Glycolate + Oxygen <=> Glyoxylate + Hydrogen peroxide (R00475, EC 1.1.3.15). Catalysed by (S)-2-hydroxy-acid oxidase: 124824869.
4) Hydrogen peroxide => Oxygen. 2 Hydrogen peroxide <=> Oxygen + 2 H2O (R00009, EC 1.11.1.6). Catalysed by catalase: 124845211, 124845483.
5) From the product of step 3: Glyoxylate + L-Glutamate => 2-Oxoglutarate + Glycine. Glycine + 2-Oxoglutarate <=> Glyoxylate + L-Glutamate (R00372, EC 2.6.1.4, 2.6.1.44). Catalysed by alanine-glyoxylate transaminase / (R)-3-amino-2-methylpropionate-pyruvate transaminase: 124831983, AGT2 (124841619); alanine-glyoxylate transaminase / serine-glyoxylate transaminase / serine-pyruvate transaminase: 124835222; glutamate--glyoxylate aminotransferase: 124833860.
  Alternative to step 5: Glyoxylate => Glycine. L-Alanine + Glyoxylate <=> Pyruvate + Glycine (R00369, EC 2.6.1.44). Catalysed by alanine-glyoxylate transaminase / (R)-3-amino-2-methylpropionate-pyruvate transaminase: 124831983, AGT2; alanine-glyoxylate transaminase / serine-glyoxylate transaminase / serine-pyruvate transaminase: 124835222; glutamate--glyoxylate aminotransferase: 124833860.
6) Glycine => L-Serine. 5,10-Methylenetetrahydrofolate + Glycine + H2O <=> Tetrahydrofolate + L-Serine (R00945, EC 2.1.2.1). Catalysed by glycine hydroxymethyltransferase: 124821686, 124825936, 124826150, 124827959, 124837964, 124841160, 124843998, 124846059.
7) L-Serine + Glyoxylate <=> Hydroxypyruvate + Glycine (R00588, EC 2.6.1.45). Catalysed by alanine-glyoxylate transaminase / serine-glyoxylate transaminase / serine-pyruvate transaminase: 124835222.
8) Hydroxypyruvate => D-Glycerate. D-Glycerate + NAD+ <=> Hydroxypyruvate + NADH + H+ (R01388, EC 1.1.1.29, 1.1.1.81). Catalysed by glycerate dehydrogenase: 124838214, HPR (124838222); glyoxylate/hydroxypyruvate reductase: 124847022. Alternatively: D-Glycerate + NADP+ <=> Hydroxypyruvate + NADPH + H+ (R01392, EC 1.1.1.79, 1.1.1.81). Catalysed by glyoxylate/hydroxypyruvate reductase: 124847022; glyoxylate/succinic semialdehyde reductase: GLYR2 (124843866), 124845690.
9) D-Glycerate => 3-Phospho-D-glycerate. ATP + D-Glycerate <=> ADP + 3-Phospho-D-glycerate (R01514, EC 2.7.1.31). Catalysed by D-glycerate 3-kinase: LOC124828575 (124828575).
10) From the product of step 7: Glycine => Ammonia. Reaction R01221 (124826076, 124839478, 124835379, 124836797, LPD1, LOC124833662, 124823478, 124829135, 124838271), as in step 4 of reaction sequence 5.

Reaction sequence 10 (genes listed for only part of it)
1) Acetyl-CoA + Oxaloacetate <=> Citrate. Reaction R00351.
2) Citrate => Isocitrate. Citrate <=> cis-Aconitate + H2O (R01325, EC 4.2.1.3). Catalysed by aconitate hydratase: LOC124820435 (124820435), LOC124822414 (124822414), ACO1 (124848445). Then: Isocitrate <=> cis-Aconitate + H2O (R01900, EC 4.2.1.3). Catalysed by aconitate hydratase: LOC124820435, LOC124822414, ACO1. Alternatively: Citrate <=> Isocitrate (R01324, EC 4.2.1.3). Catalysed by aconitate hydratase: LOC124820435, LOC124822414, ACO1.
3) Isocitrate => 2-Oxoglutarate. Isocitrate + NADP+ <=> Oxalosuccinate + NADPH + H+ (R01899, EC 1.1.1.42). Catalysed by isocitrate dehydrogenase: 124823627, 124839202, 124839204, 124839262. Then: Oxalosuccinate <=> 2-Oxoglutarate + CO2 (R00268, EC 1.1.1.42). Catalysed by isocitrate dehydrogenase: 124823627, 124839202, 124839204, 124839262. Alternatively: Isocitrate + NADP+ <=> 2-Oxoglutarate + CO2 + NADPH + H+ (R00267, EC 1.1.1.42). Catalysed by isocitrate dehydrogenase: 124823627, 124839202, 124839204, 124839262. Alternatively: Isocitrate + NAD+ <=> 2-Oxoglutarate + CO2 + NADH + H+ (R00709, EC 1.1.1.41). Catalysed by isocitrate dehydrogenase (NAD+): 124821421, 124830733, 124835307, 124838665.
4) 2-Oxoglutarate + Enzyme N6-(lipoyl)lysine => [Dihydrolipoyllysine-residue succinyltransferase] S-succinyldihydrolipoyllysine. 2-Oxoglutarate + Thiamin diphosphate <=> 3-Carboxy-1-hydroxypropyl-ThPP + CO2 (R00621, EC 1.2.4.2). Catalysed by 2-oxoglutarate dehydrogenase E1 component: 124832733, 124843235. Then: 3-Carboxy-1-hydroxypropyl-ThPP + Enzyme N6-(lipoyl)lysine <=> [Dihydrolipoyllysine-residue succinyltransferase] S-succinyldihydrolipoyllysine + Thiamin diphosphate (R03316, EC 1.2.4.2). Catalysed by 2-oxoglutarate dehydrogenase E1 component: 124832733, 124843235. Alternatively: 2-Oxoglutarate + Enzyme N6-(lipoyl)lysine <=> [Dihydrolipoyllysine-residue succinyltransferase] S-succinyldihydrolipoyllysine + CO2 (R01700, EC 1.2.4.2). Catalysed by 2-oxoglutarate dehydrogenase E1 component: 124832733, 124843235.
5) [Dihydrolipoyllysine-residue succinyltransferase] S-succinyldihydrolipoyllysine => Succinyl-CoA + Enzyme N6-(dihydrolipoyl)lysine. Reaction R02570.
6) Enzyme N6-(dihydrolipoyl)lysine => Enzyme N6-(lipoyl)lysine. Enzyme N6-(dihydrolipoyl)lysine + NAD+ <=> Enzyme N6-(lipoyl)lysine + NADH + H+ (R07618, EC 1.8.1.4). Catalysed by dihydrolipoyl dehydrogenase: 124835379, 124836797, LPD1.
7) Succinyl-CoA <=> Succinate. GTP + Succinate + CoA <=> GDP + Orthophosphate + Succinyl-CoA (R00432, EC 6.2.1.4). Catalysed by succinyl-CoA synthetase alpha subunit: 124835527, 124835533; succinyl-CoA synthetase beta subunit: 124840720. Alternatively: ITP + Succinate + CoA <=> IDP + Orthophosphate + Succinyl-CoA (R00727, EC 6.2.1.4). Catalysed by succinyl-CoA synthetase alpha subunit: 124835527, 124835533; succinyl-CoA synthetase beta subunit: 124840720.
8) Succinate <=> Fumarate. Quinone + Succinate <=> Hydroquinone + Fumarate (R02164, EC 1.3.5.1). Catalysed by succinate dehydrogenase (ubiquinone) flavoprotein subunit: 124824409, 124826513; succinate dehydrogenase (ubiquinone) iron-sulfur subunit: SDH2-2 (124838696); succinate dehydrogenase (ubiquinone) cytochrome b560 subunit: 124822418; succinate dehydrogenase (ubiquinone) subunit 4: SDH4 (124825532).
9) Fumarate <=> (S)-Malate. (S)-Malate <=> Fumarate + H2O (R01082, EC 4.2.1.2). Catalysed by fumarate hydratase, class II: LOC124843600 (124843600), LOC124843608 (124843608), 124844972.
10) (S)-Malate <=> Oxaloacetate. Reaction R00342 (124842792, 124843944, 124824694, MDH, MMDH1), as in step 4 of reaction sequence 3.

Reaction sequence 11 (genes listed for only part of it)
1) Propanoyl-CoA => Propenoyl-CoA. Propanoyl-CoA + Oxygen <=> Propenoyl-CoA + Hydrogen peroxide (R12356, EC 1.3.3.6). Catalysed by acyl-CoA oxidase: LOC124830598 (124830598), LOC124839743 (124839743), LOC124842080 (124842080), 124842081, LOC124842085 (124842085), LOC124847111 (124847111), LOC124847494 (124847494), ACX2 (124848548), LOC148190828 (148190828).
2) Propenoyl-CoA => 3-Hydroxypropionyl-CoA. Reaction R03045.
3) 3-Hydroxypropionyl-CoA => 3-Hydroxypropanoate. 3-Hydroxypropanoate + CoA <=> 3-Hydroxypropionyl-CoA + H2O (R03158, EC 3.1.2.4). Catalysed by 3-hydroxyisobutyryl-CoA hydrolase: 124830008, 124833559, 124833560, 124833561, 124835429, 124841561, 124842793.
4) 3-Hydroxypropanoate => 3-Oxopropanoate. 3-Hydroxypropanoate + NAD+ <=> 3-Oxopropanoate + NADH + H+ (R01608, EC 1.1.1.59). Catalysed by 3-hydroxyisobutyrate/3-hydroxypropionate dehydrogenase: 124822434.
5) 3-Oxopropanoate => Acetyl-CoA. 3-Oxopropanoate + CoA + NAD+ <=> Acetyl-CoA + CO2 + NADH + H+ (R00705, EC 1.2.1.18, 1.2.1.27). Catalysed by malonate-semialdehyde dehydrogenase (acetylating) / methylmalonate-semialdehyde dehydrogenase: ALDH6B2 (124846595). Alternatively: 3-Oxopropanoate + CoA + NADP+ <=> Acetyl-CoA + CO2 + NADPH + H+ (R00706, EC 1.2.1.18). Catalysed by malonate-semialdehyde dehydrogenase (acetylating) / methylmalonate-semialdehyde dehydrogenase: ALDH6B2.

Reaction sequence 12 (genes listed for only part of it)
1) Acetyl-CoA + Oxaloacetate <=> Citrate. Reaction R00351.
2) Citrate => cis-Aconitate. Reaction R01325 (LOC124820435, LOC124822414, ACO1), as in step 2 of reaction sequence 10.
3) cis-Aconitate => Isocitrate. Reaction R01900 (LOC124820435, LOC124822414, ACO1), as in step 2 of reaction sequence 10.
4) Isocitrate => Glyoxylate. Isocitrate <=> Succinate + Glyoxylate (R00479, EC 4.1.3.1). Catalysed by isocitrate/methylisocitrate lyase: 124826101.
5) Acetyl-CoA + Glyoxylate <=> (S)-Malate. (S)-Malate + CoA <=> Acetyl-CoA + H2O + Glyoxylate (R00472, EC 2.3.3.9). Catalysed by malate synthase: 124846886, 124848207.
6) (S)-Malate <=> Oxaloacetate. Reaction R00342 (124842792, 124843944, 124824694, MDH, MMDH1), as in step 4 of reaction sequence 3.

Further reactions
  Acetyl-CoA => Malonyl-CoA. ATP + Acetyl-CoA + HCO3- <=> ADP + Orthophosphate + Malonyl-CoA (R00742, EC 6.4.1.2). Catalysed by acetyl-CoA carboxylase, biotin carboxylase subunit: CAC2 (124846939); acetyl-CoA carboxylase carboxyl transferase subunit alpha: CAC3 (124836747); acetyl-CoA carboxylase carboxyl transferase subunit beta: 124833435; acetyl-CoA carboxylase biotin carboxyl carrier protein: CAC1 (124826459), 124834932, 124835467.
  Succinate semialdehyde <=> 4-Hydroxybutanoic acid. 4-Hydroxybutanoic acid + NADP+ <=> Succinate semialdehyde + H+ + NADPH (R09281, EC 1.1.1.-). Catalysed by glyoxylate/succinic semialdehyde reductase: GLYR2, 124845690.
  Acetoacetyl-CoA <=> Acetyl-CoA. 2 Acetyl-CoA <=> CoA + Acetoacetyl-CoA (R00238, EC 2.3.1.9). Catalysed by acetyl-CoA C-acetyltransferase: 124820990.
  Acetate => Acetyl-CoA. ATP + Acetate + CoA <=> AMP + Diphosphate + Acetyl-CoA (R00235, EC 6.2.1.1). Catalysed by acetyl-CoA synthetase: ACS (124831517); acetate/butyrate---CoA ligase: AAE7 (124822424), 124839934.
  5,10-Methylenetetrahydrofolate => 5-Methyltetrahydrofolate. 5-Methyltetrahydrofolate + NAD+ <=> 5,10-Methylenetetrahydrofolate + NADH + H+ (R07168, EC 1.5.1.54). Catalysed by methylenetetrahydrofolate reductase (NADH): 124845919.
  Oxaloacetate => Phosphoenolpyruvate. ATP + Oxaloacetate <=> ADP + Phosphoenolpyruvate + CO2 (R00341, EC 4.1.1.49). Catalysed by phosphoenolpyruvate carboxykinase (ATP): 124822051, PCK1 (124832691).
  D-Ribose 5-phosphate <=> 5-Phospho-alpha-D-ribose 1-diphosphate. ATP + D-Ribose 5-phosphate <=> AMP + 5-Phospho-alpha-D-ribose 1-diphosphate (R01049, EC 2.7.6.1). Catalysed by ribose-phosphate pyrophosphokinase: 124823848, 124836360.
  2-Oxoglutarate <=> L-Glutamate. L-Glutamate + NADP+ + H2O <=> 2-Oxoglutarate + Ammonia + NADPH + H+ (R00248, EC 1.4.1.3). Catalysed by glutamate dehydrogenase (NAD(P)+): GDH1 (124830053), 124848084, 124848465.
  Pyruvate => Acetyl-CoA. Pyruvate + CoA + NAD+ <=> Acetyl-CoA + CO2 + NADH + H+ (R00209, EC 1.2.1.104). Catalysed by pyruvate dehydrogenase E1 component subunit alpha: 124830615, 124837116, 124841215, 124843145; pyruvate dehydrogenase E1 component subunit beta: 124835013, 124849205; dihydrolipoyl dehydrogenase: 124835379, 124836797, LPD1; pyruvate dehydrogenase E2 component (dihydrolipoyllysine-residue acetyltransferase): LTA3 (124822900), 124831690, 124835631, EMB3003 (124838372), LTA2 (124843197).
  Butanoyl-CoA => Crotonoyl-CoA. Butanoyl-CoA + FAD <=> FADH2 + Crotonoyl-CoA (R01175, EC 1.3.3.6). Catalysed by acyl-CoA oxidase: LOC124830598, LOC124839743, LOC124842080, 124842081, LOC124842085, LOC124847111, LOC124847494, ACX2, LOC148190828.
  (S)-3-Hydroxybutanoyl-CoA <=> Acetoacetyl-CoA. (S)-3-Hydroxybutanoyl-CoA + NADP+ <=> Acetoacetyl-CoA + NADPH + H+ (R01976, EC 1.1.1.157). Catalysed by 3-hydroxybutyryl-CoA dehydrogenase: 124834327.
  D-Glyceraldehyde 3-phosphate => 3-Phospho-D-glycerate. D-Glyceraldehyde 3-phosphate + NADP+ + H2O <=> 3-Phospho-D-glycerate + NADPH + H+ (R01058, EC 1.2.1.9). Catalysed by glyceraldehyde-3-phosphate dehydrogenase (NADP+): 124834489, 124838860.
  2-Oxoglutarate => Succinyl-CoA. 2-Oxoglutarate + CoA + NAD+ <=> Succinyl-CoA + CO2 + NADH + H+ (R08549, EC 1.2.1.105). Catalysed by 2-oxoglutarate dehydrogenase E1 component: 124832733, 124843235; dihydrolipoyl dehydrogenase: 124835379, 124836797, LPD1.
  alpha-D-Glucose 6-phosphate <=> beta-D-Fructose 6-phosphate (R02740, EC 5.3.1.9). Catalysed by glucose-6-phosphate isomerase: 124820444, 124834243, 124841602, 124847160.
  L-Serine => Ammonia + Pyruvate. L-Serine <=> Pyruvate + Ammonia (R00220, EC 4.3.1.19). Catalysed by threonine dehydratase: LOC124831818 (124831818), LOC148201670 (148201670).
  Formate => CO2. Formate + NAD+ <=> H+ + CO2 + NADH (R00519, EC 1.17.1.9). Catalysed by formate dehydrogenase: 124838770, 124842268.
  D-Gluconic acid => 6-Phospho-D-gluconate. ATP + D-Gluconic acid <=> ADP + 6-Phospho-D-gluconate (R01737, EC 2.7.1.12). Catalysed by gluconokinase: LOC124827588 (124827588), LOC148206202 (148206202).
  Formaldehyde => Formate. S-Formylglutathione + H2O <=> Formate + Glutathione (R00527, EC 3.1.2.12). Catalysed by S-formylglutathione hydrolase: SFGH (124846641).
  Formaldehyde => Formate. S-(Hydroxymethyl)glutathione + NAD+ <=> S-Formylglutathione + NADH + H+ (R06983, EC 1.1.1.284). Catalysed by S-(hydroxymethyl)glutathione dehydrogenase / alcohol dehydrogenase: HOT5 (124819598), 124823947, 124845024, 124845339.
  Formamide => Formate + Ammonia. Formamide + H2O <=> Formate + Ammonia (R00524, EC 3.5.1.49). Catalysed by formamidase: 124831648.

Name of this pathway: Carbon metabolism - Vigna umbellata (ricebean)
KEGG pathway vum01200
Class: Pathway map

Carbon metabolism is the most basic aspect of life. This map presents an overall view of central carbon metabolism, where the number of carbons is shown for each compound denoted by a circle, excluding a cofactor (CoA, CoM, THF, or THMPT) that is replaced by an asterisk. The map contains carbon utilization pathways of glycolysis (map00010), pentose phosphate pathway (map00030), and citrate cycle (map00020), and six known carbon fixation pathways (map00710 and map00720) as well as some pathways of methane metabolism (map00680). The six carbon fixation pathways are: (1) reductive pentose phosphate cycle (Calvin cycle) in plants and cyanobacteria that perform oxygenic photosynthesis, (2) reductive citrate cycle in photosynthetic green sulfur bacteria and some chemolithoautotrophs, (3) 3-hydroxypropionate bi-cycle in photosynthetic green nonsulfur bacteria, two variants of 4-hydroxybutyrate pathways in Crenarchaeota called (4) hydroxypropionate-hydroxybutyrate cycle and (5) dicarboxylate-hydroxybutyrate cycle, and (6) reductive acetyl-CoA pathway in methanogenic bacteria.

Modules complete in this genome
  Serine biosynthesis, glycerate-3P => serine (M00020)
  Cysteine biosynthesis, serine => cysteine (M00021)
  Glycolysis, core module involving three-carbon compounds (M00002)
  Pentose phosphate pathway (Pentose phosphate cycle) (M00004)
  PRPP biosynthesis, ribose-5P => PRPP (M00005)
  Pentose phosphate pathway, oxidative phase, glucose-6P => ribulose-5P (M00006)
  Glycolysis (Embden-Meyerhof pathway), glucose => pyruvate (M00001)
  Pentose phosphate pathway, non-oxidative phase, fructose-6P => ribose-5P (M00007)
  C4-dicarboxylic acid cycle, phosphoenolpyruvate carboxykinase type (M00170)
  C4-dicarboxylic acid cycle, NAD - malic enzyme type (M00171)
  C4-dicarboxylic acid cycle, NADP - malic enzyme type (M00172)
  Glycine cleavage system (M00621)
  CAM (Crassulacean acid metabolism), dark (M00168)
  Pyruvate oxidation, pyruvate => acetyl-CoA (M00307)
  CAM (Crassulacean acid metabolism), light (M00169)
